One subsystem of KBase model GCF_000276685.1, a genome-scale metabolic model of Taylorella equigenitalis ATCC 35865: 9 reactions and 6 genes.
The model file names no subsystems; reactions are grouped by the subsystem or pathway that their identifiers have in BiGG, VMH, KEGG or MetaCyc, so a group may be only a fragment of its pathway.

1. acetyl-CoA:3-methyl-2-oxobutanoate C-acetyltransferase (thioester-hydrolysing, carboxymethyl-forming), EC 2.3.3.13, 4.1.3.12
   H2O + Acetyl-CoA + 3-Methyl-2-oxobutanoate -> CoA + H+ + 2-Isopropylmalate  (cytosol)
   Genes: KUI_RS00120

2. 2-Isopropylmalate hydro-lyase, EC 4.2.1.33
   2-Isopropylmalate <-> H2O + 2-Isopropylmaleate  (cytosol)
   Genes: KUI_RS04350 or KUI_RS04355 or (KUI_RS04355 and KUI_RS04350)

3. 3-Isopropylmalate hydro-lyase, EC 4.2.1.33
   3-Isopropylmalate <-> H2O + 2-Isopropylmaleate  (cytosol)
   Genes: KUI_RS04350 or KUI_RS04355 or (KUI_RS04355 and KUI_RS04350)

4. (S)-2-Aceto-2-hydroxybutanoate:NADP+ oxidoreductase (isomerizing), EC 1.1.1.86, 5.4.99.3
   2-Aceto-2-hydroxybutanoate <-> (R)-3-Hydroxy-3-methyl-2-oxopentanoate  (cytosol)
   Genes: KUI_RS05900

5. (R)-2,3-Dihydroxy-3-methylpentanoate:NADP+ oxidoreductase (isomerizing), EC 1.1.1.86
   NADP + 2,3-Dihydroxy-3-methylvalerate <-> NADPH + H+ + (R)-3-Hydroxy-3-methyl-2-oxopentanoate  (cytosol)
   Genes: KUI_RS05900

6. 3-Isopropylmalate:NAD+ oxidoreductase, EC 1.1.1.85
   NAD + 3-Isopropylmalate <-> NADH + H+ + 2-isopropyl-3-oxosuccinate  (cytosol)
   Genes: KUI_RS04345

7. (R)-2,3-Dihydroxy-3-methylpentanoate hydro-lyase, EC 4.2.1.9
   2,3-Dihydroxy-3-methylvalerate -> H2O + 3MOP  (cytosol)
   Genes: KUI_RS01020

8. L-Isoleucine:NAD+ oxidoreductase(deaminating), EC 1.4.1.9
   NADH + NH3 + H+ + 3MOP -> H2O + NAD + L-Isoleucine  (cytosol)

9. (R)-2,3-Dihydroxy-3-methylbutanoate:NADP+ oxidoreductase (isomerizing), EC 1.1.1.86
   NADP + 2,3-Dihydroxy-isovalerate <-> NADPH + H+ + 2-Oxo-3-hydroxyisovalerate  (cytosol)
   Genes: KUI_RS05900

Subsystem: Valine, leucine and isoleucine biosynthesis